One subsystem of Path2Models BMID000000142361, a genome-scale metabolic model of Helicobacter pylori 2017: 4 reactions and 1 gene.
The model assigns no subsystems; reactions are grouped by the KEGG pathway of their KEGG reaction, so a group may be only a fragment of its pathway. Arrows are two-way because the pipeline did not curate directions.

1. Plasmanylcholine 2-acylhydrolase, EC 3.1.1.4
   1-alkyl-sn-glycero-3-phosphocholine + fatty acid anion <-> 2-acyl-1-alkyl-sn-glycero-3-phosphocholine + H2O  (intracellular)
   Genes: hp2017_0478

2. Acyl-CoA:1-alkyl-sn-glycero-3-phosphocholine O-acyltransferase, EC 2.3.1.23, 2.3.1.63
   1-alkyl-sn-glycero-3-phosphocholine + acyl-CoA <-> CoA + 2-acyl-1-alkyl-sn-glycero-3-phosphocholine  (intracellular)
   Genes: hp2017_0478

3. Plasmenylethanolamine 2-acylhydrolase, EC 3.1.1.4
   1-(alk-1-enyl)-sn-glycero-3-phosphoethanolamine + fatty acid anion <-> 1-(alk-1-enyl)-2-acyl-sn-glycero-3-phosphoethanolamine + H2O  (intracellular)
   Genes: hp2017_0478

4. Acyl-CoA:1-alkenylglycerophosphoethanolamine O-acyltransferase, EC 2.3.1.121
   CoA + 1-(alk-1-enyl)-2-acyl-sn-glycero-3-phosphoethanolamine <-> acyl-CoA + 1-(alk-1-enyl)-sn-glycero-3-phosphoethanolamine  (intracellular)
   Genes: hp2017_0478

Subsystem: Ether lipid metabolism